output_orthofinder_from_IAI1 (PaulineGHG/aucomana): acetylene degradation
Organism: an organism or community that the file does not name
4 reactions and 13 genes.

1. propionate kinase/acetate kinase C, anaerobic
   ATP + acetate <-> ADP + acetyl phosphate  (cytosol)
   Genes: (EcHS_A2446) or (EcHS_A3303) or (EcHS_A1941)

2. putative fused malic enzyme oxidoreductase; putative phosphotransacetylase
   phosphate + acetyl-CoA <-> acetyl phosphate + CoA  (cytosol)
   Genes: (EcHS_A2592) or (EcHS_A2587) or (EcHS_A2447)

3. fused acetaldehyde-CoA dehydrogenase; iron-dependent alcohol dehydrogenase; pyruvate-formate lyase deactivase
   ethanol + NAD+ <-> acetaldehyde + NADH + H+  (cytosol)
   Genes: (EcHS_A1563) or (EcHS_A1350) or (EcHS_A3794) or (EcHS_A2582) or (EcHS_A0421)

4. fused acetaldehyde-CoA dehydrogenase; iron-dependent alcohol dehydrogenase; pyruvate-formate lyase deactivase
   acetaldehyde + CoA + NAD+ <-> acetyl-CoA + NADH + H+  (cytosol)
   Genes: (EcHS_A1350) or (EcHS_A2584) or (EcHS_A0415)